# Cardiolipin Biosynthesis CL(16:1(9Z)/16:1(9Z)/18:2(9Z,11Z)/18:2(9Z,11Z)) (SMP0209772)

Organism: Homo sapiens
Category: Metabolite Pathway / Metabolic

## Description
Cardiolipin (CL) is an important component of the inner mitochondrial membrane where it constitutes about 20% of the total lipid composition. It is essential for the optimal function of numerous enzymes that are involved in mitochondrial energy metabolism (Wikipedia). Cardiolipin biosynthesis occurs mainly in the mitochondria, but there also exists an alternative synthesis route for CDP-diacylglycerol that takes place in the endoplasmic reticulum. This second route may supplement this pathway. All membrane-localized enzymes are coloured dark green in the image. First, dihydroxyacetone phosphate (or glycerone phosphate) from glycolysis is used by the cytosolic enzyme glycerol-3-phosphate dehydrogenase [NAD(+)] to synthesize sn-glycerol 3-phosphate. Second, the mitochondrial outer membrane enzyme glycerol-3-phosphate acyltransferase esterifies an acyl-group to the sn-1 position of sn-glycerol 3-phosphate to form 1-acyl-sn-glycerol 3-phosphate (lysophosphatidic acid or LPA). Third, the enzyme 1-acyl-sn-glycerol-3-phosphate acyltransferase converts LPA into phosphatidic acid (PA or 1,2-diacyl-sn-glycerol 3-phosphate) by esterifying an acyl-group to the sn-2 position of the glycerol backbone. PA is then transferred to the inner mitochondrial membrane to continue cardiolipin synthesis. Fourth, magnesium-dependent phosphatidate cytidylyltransferase catalyzes the conversion of PA into CDP-diacylglycerol. Fifth, CDP-diacylglycerol--glycerol-3-phosphate 3-phosphatidyltransferase synthesizes phosphatidylglycerophosphate (PGP). Sixth, phosphatidylglycerophosphatase and protein-tyrosine phosphatase dephosphorylates PGP to form phosphatidylglycerol (PG). Last, cardiolipin synthase catalyzes the synthesis of cardiolipin by transferring a phosphatidyl group from a second CDP-diacylglycerol to PG. It requires a divalent metal cation cofactor.

## References
PMID 16678169, PMID 21173190, PMID 22409430, PMID 18238778, PMID 16460752, PMID 24549054, PMID 7772607, PMID 14702039, PMID 17974005